A KEGG organism pathway
Organism: Chryseobacterium sp. PMSZPI (Prokaryotes > Bacteria > Bacteroidota > Chryseobacterium)
Genes are placed on KEGG's reference pathway by orthology. The organism may not use every step.
Only part of this genome's gene assignments is listed here.

[Reaction sequence 1 (genes listed for only part of it)]
(1) CO2 + D-Ribulose 1,5-bisphosphate => 3-Phospho-D-glycerate. Reaction R00024.
(2) 3-Phospho-D-glycerate => 3-Phospho-D-glyceroyl phosphate. Reaction R01512.
(3) 3-Phospho-D-glyceroyl phosphate => D-Glyceraldehyde 3-phosphate. D-Glyceraldehyde 3-phosphate + Orthophosphate + NAD+ <=> 3-Phospho-D-glyceroyl phosphate + NADH + H+ (R01061, EC 1.2.1.12). Catalysed by glyceraldehyde 3-phosphate dehydrogenase (phosphorylating): gap (ACL0VS_05440).
(4) D-Glyceraldehyde 3-phosphate <=> Glycerone phosphate (R01015, EC 5.3.1.1). Catalysed by triosephosphate isomerase (TIM): tpiA (ACL0VS_15605).
(5) D-Glyceraldehyde 3-phosphate + Glycerone phosphate => D-Fructose 1,6-bisphosphate. D-Fructose 1,6-bisphosphate <=> Glycerone phosphate + D-Glyceraldehyde 3-phosphate (R01068, EC 4.1.2.13). Catalysed by fructose-bisphosphate aldolase, class II: fbaA (ACL0VS_09350).
(6) D-Fructose 1,6-bisphosphate => D-Fructose 6-phosphate. D-Fructose 1,6-bisphosphate + H2O <=> D-Fructose 6-phosphate + Orthophosphate (R00762, EC 3.1.3.11). Catalysed by fructose-1,6-bisphosphatase I: fbp (ACL0VS_03355).
(7) D-Fructose 6-phosphate + D-Glyceraldehyde 3-phosphate => D-Erythrose 4-phosphate + D-Xylulose 5-phosphate. Reaction R01067.
(8) D-Erythrose 4-phosphate + Glycerone phosphate => Sedoheptulose 1,7-bisphosphate. Sedoheptulose 1,7-bisphosphate <=> Glycerone phosphate + D-Erythrose 4-phosphate (R01829, EC 4.1.2.13). Catalysed by fructose-bisphosphate aldolase, class II: fbaA.
(9) From the product of step 7: D-Erythrose 4-phosphate + D-Fructose 6-phosphate => Sedoheptulose 7-phosphate + D-Glyceraldehyde 3-phosphate. Sedoheptulose 7-phosphate + D-Glyceraldehyde 3-phosphate <=> D-Erythrose 4-phosphate + D-Fructose 6-phosphate (R08575, EC 2.2.1.2). Catalysed by transaldolase: fsa (ACL0VS_00680).
(10) From the product of step 8: Sedoheptulose 1,7-bisphosphate => Sedoheptulose 7-phosphate. Reaction R01845.
(11) Sedoheptulose 7-phosphate + D-Glyceraldehyde 3-phosphate => D-Ribose 5-phosphate + D-Xylulose 5-phosphate. Reaction R01641.
(12) D-Ribose 5-phosphate <=> D-Ribulose 5-phosphate (R01056, EC 5.3.1.6). Catalysed by ribose 5-phosphate isomerase B: rpiB (ACL0VS_09035).
(13) From the product of step 11: D-Xylulose 5-phosphate => D-Ribulose 5-phosphate. Reaction R01529.
(14) D-Ribulose 5-phosphate => D-Ribulose 1,5-bisphosphate. Reaction R01523.

[Further reactions]
Oxaloacetate => Phosphoenolpyruvate. ATP + Oxaloacetate <=> ADP + Phosphoenolpyruvate + CO2 (R00341, EC 4.1.1.49). Catalysed by phosphoenolpyruvate carboxykinase (ATP): pckA (ACL0VS_10960).

The pathway described above: Carbon fixation in photosynthetic organisms - Chryseobacterium sp. PMSZPI
KEGG pathway chrr00710
Class: Metabolism > Energy metabolism
